formaldehyde oxidation I in an organism or community that the file does not name
Subsystem of MAG4 (Sahak212/metabolic_models), a genome-scale metabolic model of an organism or community that the file does not name. It holds 4 reactions and 1 gene.

1. D-glucose-6-phosphate aldose-ketose-isomerase (rxn00558_c0), EC 5.3.1.9
   D-glucose-6-phosphate <=> D-fructose-6-phosphate  (cytosol)
   Genes: contig_4_1361796_1360795

2. beta-D-Glucose 6-phosphate ketol-isomerase (rxn02380_c0), EC 5.3.1.9
   beta-D-Glucose 6-phosphate <=> D-fructose-6-phosphate  (cytosol)
   Genes: contig_4_1361796_1360795

3. alpha-D-Glucose 6-phosphate ketol-isomerase (rxn01977_c0), EC 5.3.1.9
   D-glucose-6-phosphate <=> beta-D-Glucose 6-phosphate  (cytosol)
   Genes: contig_4_1361796_1360795

4. alpha-D-Glucose 6-phosphate ketol-isomerase (rxn15364_c0), EC 5.3.1.9
   6-O-phosphonato-alpha-D-glucopyranose <=> 6-O-phosphonato-beta-D-fructofuranose  (cytosol)
   Genes: contig_4_1361796_1360795